AGORA2 Enterococcus faecalis ERV25: Inositol phosphate metabolism
Organism: Enterococcus faecalis ERV25
5 reactions and 5 genes.

- ATP + myo-inositol 1,3,4,6-tetrakisphosphate(8-) => ADP + H+ + myo-inositol 1,3,4,5,6-pentakisphosphate(10-) in the cytosol. ATP:1D-Myo-Inositol-1, 3, 4, 6-Tetrakisphosphate 5-Phosphotransferase (EC 2.7.1.140), encoded by HMPREF1331_RS14405 or WP_002369259.1 or HMPREF1331_RS06310. Rhea 12720; KEGG R03478.
- H2O + 1D-myo-inositol 1-phosphate(2-) => myo-inositol + phosphate in the cytosol. Myo-Inositol 1-Phosphatase (EC 3.1.3.25), encoded by HMPREF1331_RS08685. Rhea 27673; KEGG R01185; MetaNetX MNXR101570.
- H2O + 1D-myo-inositol 3-phosphate(2-) => myo-inositol + phosphate in the cytosol. Myo-Inositol 3-Phosphatase (EC 3.1.3.25), encoded by HMPREF1331_RS08685. Rhea 30742; KEGG R01187; MetaNetX MNXR101574.
- H2O + 1D-myo-inositol 4-phosphate(2-) => myo-inositol + phosphate in the cytosol. Myo-Inositol 4-Phosphatase (EC 3.1.3.25), encoded by HMPREF1331_RS08685. Rhea 30738; KEGG R01186; MetaNetX MNXR101579.
- ATP + 1-phosphatidyl-1D-myo-inositol 4-phosphate(3-) <=> ADP + H+ + phosphatidylinositol 4,5-bisphosphate in the cytosol. ATP:1-phosphatidyl-1D-myo-inositol-4-phosphate 5-phosphotransferase, encoded by WP_002357579.1.